Sulfur metabolism in Ruminococcus sp. CAG:353 & sp. 2789STDY5834938 (metagenomic species pangenome msp_0127)
Subsystem of Gut microbiome atlas model msp_0127, a genome-scale metabolic model of Ruminococcus sp. CAG:353 & sp. 2789STDY5834938 (metagenomic species pangenome msp_0127). It holds 5 reactions.
The model file names no subsystems; reactions are grouped by the subsystem or pathway that their identifiers have in BiGG, VMH, KEGG or MetaCyc, so a group may be only a fragment of its pathway.

1. 3'-Phospho-5'-adenylyl sulfate 3'(2')-phosphohydrolase, EC 3.1.3.7
   H2O + 3-phosphoadenylylsulfate => Phosphate + H+ + APS  (cytosol)

2. Sulfur:oxygen oxidoreductase, EC 1.13.11.18
   H2O + O2 + S => H+ + Sulfite  (cytosol)

3. hydrogen-sulfide:NADP+ oxidoreductase, EC 1.8.1.2, 1.8.2.2
   3 NADPH + 4 H+ + Sulfite => 3 H2O + 3 NADP + H2S  (cytosol)

4. thiosulfate:cyanide sulfurtranserase, EC 2.8.1.1
   Sulfite + Thiocyanate => HCN + H2S2O3  (cytosol)

5. adenosine 3',5'-bisphosphate,sulfite:oxidized-thioredoxin oxidoreductase, EC 1.8.4.8
   3-phosphoadenylylsulfate + trdrd => Adenosine 3-5-bisphosphate + Sulfite + trdox  (cytosol)